One subsystem of KEGGMatrix (TheMEMOLab/SalmonMicrobialGenomeAtlas_SMGA), a genome-scale metabolic model of an organism or community that the file does not name: 8 reactions.
The model file names no subsystems; reactions are grouped by the subsystem or pathway that their identifiers have in BiGG, VMH, KEGG or MetaCyc, so a group may be only a fragment of its pathway.

- arg-L + Glyceraldehyde3-phosphate <-> Phosphate + L-N2-(2-Carboxyethyl)arginine in the cytosol. rxn03762, no gene assigned.
- ATP C10H12N5O13P3 + L-N2-(2-Carboxyethyl)arginine <-> Diphosphate + AMP C10H12N5O7P + Deoxyamidinoproclavaminate in the cytosol. L-N2-(2-carboxyethyl)arginine cyclo-ligase (AMP-forming), no gene assigned.
- O2 + akg + Deoxyamidinoproclavaminate <-> CO2 + succ + Amidinoproclavaminate in the cytosol. Deoxyamidinoproclavaminate,2-oxoglutarate:oxygen oxidoreductase, no gene assigned.
- H2O + Amidinoproclavaminate <-> Urea CH4N2O + Proclavaminate in the cytosol. Amidinoproclavaminate amidinohydrolase, no gene assigned.
- O2 + akg + Proclavaminate <-> H2O + CO2 + succ + Dihydroclavaminate in the cytosol. rxn03765, no gene assigned.
- O2 + akg + Dihydroclavaminate <-> H2O + CO2 + succ + Clavaminate in the cytosol. rxn03766, no gene assigned.
- Clavaminate <-> Clavulanate-9-aldehyde in the cytosol. rxn03767, no gene assigned.
- H+ + Nicotinamide adenine dinucleotide phosphate - reduced + Clavulanate-9-aldehyde <-> Nicotinamide adenine dinucleotide phosphate + Clavulanate in the cytosol. clavulanate:NADP+ oxidoreductase, no gene assigned.

Subsystem: Clavulanic acid biosynthesis